workspace (SysBioChalmers/LiverCellMetabolismSimulation): Protein degradation
Organism: Homo sapiens
36 reactions and 20 genes.

1. HMR_5258
   albumin + 304 ATP + 304 H2O -> 304 ADP + 63 alanine + 27 arginine + 17 asparagine + 36 aspartate + 35 cysteine + 62 glutamate + 20 glutamine + 13 glycine + 16 histidine + 9 isoleucine + 64 leucine + 60 lysine + 7 methionine + 35 phenylalanine + 304 Pi + 24 proline + 28 serine + 29 threonine + 2 tryptophan + 19 tyrosine + 43 valine  (cytosol)

2. HMR_5259
   albumin + 304 ATP + 304 H2O -> 304 ADP + 63 alanine + 27 arginine + 17 asparagine + 36 aspartate + 35 cysteine + 62 glutamate + 20 glutamine + 13 glycine + 16 histidine + 9 isoleucine + 64 leucine + 60 lysine + 7 methionine + 35 phenylalanine + 304 Pi + 24 proline + 28 serine + 29 threonine + 2 tryptophan + 19 tyrosine + 43 valine  (compartment l)
   Genes: CTSA or CTSG or LGMN or CTSZ or CTSH or CTSC or CTSD or NAPSA or CTSL or CTSV or CTSK or CTSS or CTSB or TPP1 or CTSW or CTSF or CTSE or CTSO

3. HMR_5260
   antichymotrypsin + 211 ATP + 211 H2O -> 211 ADP + 34 alanine + 16 arginine + 19 asparagine + 25 aspartate + 3 cysteine + 29 glutamate + 17 glutamine + 16 glycine + 9 histidine + 20 isoleucine + 59 leucine + 26 lysine + 14 methionine + 25 phenylalanine + 211 Pi + 16 proline + 30 serine + 29 threonine + 3 tryptophan + 9 tyrosine + 24 valine  (cytosol)

4. HMR_5261
   antichymotrypsin + 211 ATP + 211 H2O -> 211 ADP + 34 alanine + 16 arginine + 19 asparagine + 25 aspartate + 3 cysteine + 29 glutamate + 17 glutamine + 16 glycine + 9 histidine + 20 isoleucine + 59 leucine + 26 lysine + 14 methionine + 25 phenylalanine + 211 Pi + 16 proline + 30 serine + 29 threonine + 3 tryptophan + 9 tyrosine + 24 valine  (compartment l)
   Genes: CTSA or CTSG or LGMN or CTSZ or CTSH or CTSC or CTSD or NAPSA or CTSL or CTSV or CTSK or CTSS or CTSB or TPP1 or CTSW or CTSF or CTSE or CTSO

5. HMR_5262
   antitrypsin + 209 ATP + 209 H2O -> 209 ADP + 26 alanine + 7 arginine + 19 asparagine + 24 aspartate + 3 cysteine + 32 glutamate + 18 glutamine + 24 glycine + 13 histidine + 20 isoleucine + 51 leucine + 34 lysine + 10 methionine + 27 phenylalanine + 209 Pi + 19 proline + 25 serine + 30 threonine + 3 tryptophan + 6 tyrosine + 27 valine  (cytosol)

6. HMR_5263
   antitrypsin + 209 ATP + 209 H2O -> 209 ADP + 26 alanine + 7 arginine + 19 asparagine + 24 aspartate + 3 cysteine + 32 glutamate + 18 glutamine + 24 glycine + 13 histidine + 20 isoleucine + 51 leucine + 34 lysine + 10 methionine + 27 phenylalanine + 209 Pi + 19 proline + 25 serine + 30 threonine + 3 tryptophan + 6 tyrosine + 27 valine  (compartment l)
   Genes: CTSA or CTSG or LGMN or CTSZ or CTSH or CTSC or CTSD or NAPSA or CTSL or CTSV or CTSK or CTSS or CTSB or TPP1 or CTSW or CTSF or CTSE or CTSO

7. HMR_5264
   apoB100 + 2280 ATP + 2280 H2O -> 2280 ADP + 275 alanine + 150 arginine + 247 asparagine + 233 aspartate + 25 cysteine + 298 glutamate + 230 glutamine + 207 glycine + 115 histidine + 285 isoleucine + 533 leucine + 357 lysine + 79 methionine + 224 phenylalanine + 2280 Pi + 171 proline + 392 serine + 300 threonine + 37 tryptophan + 151 tyrosine + 252 valine  (cytosol)

8. HMR_5265
   apoB100 + 2280 ATP + 2280 H2O -> 2280 ADP + 275 alanine + 150 arginine + 247 asparagine + 233 aspartate + 25 cysteine + 298 glutamate + 230 glutamine + 207 glycine + 115 histidine + 285 isoleucine + 533 leucine + 357 lysine + 79 methionine + 224 phenylalanine + 2280 Pi + 171 proline + 392 serine + 300 threonine + 37 tryptophan + 151 tyrosine + 252 valine  (compartment l)
   Genes: CTSA or CTSG or LGMN or CTSZ or CTSH or CTSC or CTSD or NAPSA or CTSL or CTSV or CTSK or CTSS or CTSB or TPP1 or CTSW or CTSF or CTSE or CTSO

9. HMR_5266
   apo-[ACP] + 62 ATP + 62 H2O -> 62 ADP + 11 alanine + 9 arginine + asparagine + 8 aspartate + 2 cysteine + 5 glutamate + 7 glutamine + 6 glycine + histidine + 4 isoleucine + 20 leucine + 4 lysine + 5 methionine + 3 phenylalanine + 62 Pi + 9 proline + 8 serine + 6 threonine + 4 tyrosine + 11 valine  (cytosol)

10. HMR_5267
   43 ATP + 43 H2O + mitoApo-[ACP] -> 43 ADP + 3 alanine + arginine + asparagine + 13 aspartate + cysteine + 9 glutamate + 3 glutamine + 3 glycine + histidine + 8 isoleucine + 10 leucine + 7 lysine + 5 methionine + 3 phenylalanine + 43 Pi + 5 proline + 3 serine + threonine + 4 tyrosine + 6 valine  (mitochondrion)

11. HMR_5268
   apoC1 + 41 ATP + 41 H2O -> 41 ADP + 5 alanine + 4 arginine + asparagine + 4 aspartate + 8 glutamate + 3 glutamine + 3 glycine + 4 isoleucine + 12 leucine + 9 lysine + 2 methionine + 4 phenylalanine + 41 Pi + 4 proline + 9 serine + 3 threonine + tryptophan + 7 valine  (cytosol)

12. HMR_5269
   apoC2 + 50 ATP + 50 H2O -> 50 ADP + 7 alanine + 2 arginine + asparagine + 4 aspartate + 8 glutamate + 8 glutamine + 5 glycine + isoleucine + 15 leucine + 6 lysine + 3 methionine + 4 phenylalanine + 50 Pi + 5 proline + 9 serine + 10 threonine + tryptophan + 5 tyrosine + 7 valine  (cytosol)

13. HMR_5270
   apoC3 + 49 ATP + 49 H2O -> 49 ADP + 15 alanine + 4 arginine + 7 aspartate + 5 glutamate + 6 glutamine + 3 glycine + histidine + 11 leucine + 6 lysine + 3 methionine + 4 phenylalanine + 49 Pi + 3 proline + 12 serine + 5 threonine + 3 tryptophan + 2 tyrosine + 9 valine  (cytosol)

14. HMR_5271
   1337 ATP + fibrinogen + 1337 H2O -> 1337 ADP + 134 alanine + 134 arginine + 138 asparagine + 176 aspartate + 48 cysteine + 186 glutamate + 110 glutamine + 262 glycine + 62 histidine + 104 isoleucine + 166 leucine + 154 lysine + 48 methionine + 98 phenylalanine + 1337 Pi + 114 proline + 278 serine + 182 threonine + 60 tryptophan + 98 tyrosine + 122 valine  (cytosol)

15. HMR_5272
   1337 ATP + fibrinogen + 1337 H2O -> 1337 ADP + 134 alanine + 134 arginine + 138 asparagine + 176 aspartate + 48 cysteine + 186 glutamate + 110 glutamine + 262 glycine + 62 histidine + 104 isoleucine + 166 leucine + 154 lysine + 48 methionine + 98 phenylalanine + 1337 Pi + 114 proline + 278 serine + 182 threonine + 60 tryptophan + 98 tyrosine + 122 valine  (compartment l)
   Genes: CTSA or CTSG or LGMN or CTSZ or CTSH or CTSC or CTSD or NAPSA or CTSL or CTSV or CTSK or CTSS or CTSB or TPP1 or CTSW or CTSF or CTSE or CTSO

16. HMR_5273
   203 ATP + 203 H2O + haptoglobin -> 203 ADP + 30 alanine + 9 arginine + 21 asparagine + 25 aspartate + 12 cysteine + 25 glutamate + 17 glutamine + 31 glycine + 13 histidine + 18 isoleucine + 31 leucine + 35 lysine + 5 methionine + 8 phenylalanine + 203 Pi + 21 proline + 18 serine + 22 threonine + 8 tryptophan + 21 tyrosine + 36 valine  (cytosol)

17. HMR_5274
   203 ATP + 203 H2O + haptoglobin -> 203 ADP + 30 alanine + 9 arginine + 21 asparagine + 25 aspartate + 12 cysteine + 25 glutamate + 17 glutamine + 31 glycine + 13 histidine + 18 isoleucine + 31 leucine + 35 lysine + 5 methionine + 8 phenylalanine + 203 Pi + 21 proline + 18 serine + 22 threonine + 8 tryptophan + 21 tyrosine + 36 valine  (compartment l)
   Genes: CTSA or CTSG or LGMN or CTSZ or CTSH or CTSC or CTSD or NAPSA or CTSL or CTSV or CTSK or CTSS or CTSB or TPP1 or CTSW or CTSF or CTSE or CTSO

18. HMR_5275
   405 ATP + 405 H2O + plasminogen -> 405 ADP + 37 alanine + 42 arginine + 40 asparagine + 36 aspartate + 48 cysteine + 56 glutamate + 31 glutamine + 62 glycine + 24 histidine + 22 isoleucine + 48 leucine + 49 lysine + 11 methionine + 21 phenylalanine + 405 Pi + 69 proline + 56 serine + 61 threonine + 19 tryptophan + 30 tyrosine + 48 valine  (cytosol)

19. HMR_5276
   405 ATP + 405 H2O + plasminogen -> 405 ADP + 37 alanine + 42 arginine + 40 asparagine + 36 aspartate + 48 cysteine + 56 glutamate + 31 glutamine + 62 glycine + 24 histidine + 22 isoleucine + 48 leucine + 49 lysine + 11 methionine + 21 phenylalanine + 405 Pi + 69 proline + 56 serine + 61 threonine + 19 tryptophan + 30 tyrosine + 48 valine  (compartment l)
   Genes: CTSA or CTSG or LGMN or CTSZ or CTSH or CTSC or CTSD or NAPSA or CTSL or CTSV or CTSK or CTSS or CTSB or TPP1 or CTSW or CTSF or CTSE or CTSO

20. HMR_5277
   311 ATP + 311 H2O + prothrombin -> 311 ADP + 42 alanine + 44 arginine + 25 asparagine + 35 aspartate + 26 cysteine + 51 glutamate + 26 glutamine + 49 glycine + 13 histidine + 22 isoleucine + 51 leucine + 29 lysine + 9 methionine + 21 phenylalanine + 311 Pi + 33 proline + 38 serine + 36 threonine + 14 tryptophan + 21 tyrosine + 37 valine  (cytosol)

21. HMR_5278
   311 ATP + 311 H2O + prothrombin -> 311 ADP + 42 alanine + 44 arginine + 25 asparagine + 35 aspartate + 26 cysteine + 51 glutamate + 26 glutamine + 49 glycine + 13 histidine + 22 isoleucine + 51 leucine + 29 lysine + 9 methionine + 21 phenylalanine + 311 Pi + 33 proline + 38 serine + 36 threonine + 14 tryptophan + 21 tyrosine + 37 valine  (compartment l)
   Genes: CTSA or CTSG or LGMN or CTSZ or CTSH or CTSC or CTSD or NAPSA or CTSL or CTSV or CTSK or CTSS or CTSB or TPP1 or CTSW or CTSF or CTSE or CTSO

22. HMR_5279
   m00186c + 349 ATP + 349 H2O -> 349 ADP + 61 alanine + 27 arginine + 34 asparagine + 45 aspartate + 40 cysteine + 42 glutamate + 17 glutamine + 52 glycine + 19 histidine + 15 isoleucine + 65 leucine + 58 lysine + 10 methionine + 28 phenylalanine + 349 Pi + 32 proline + 41 serine + 30 threonine + 8 tryptophan + 26 tyrosine + 48 valine  (cytosol)

23. HMR_5280
   m00186l + 349 ATP + 349 H2O -> 349 ADP + 61 alanine + 27 arginine + 34 asparagine + 45 aspartate + 40 cysteine + 42 glutamate + 17 glutamine + 52 glycine + 19 histidine + 15 isoleucine + 65 leucine + 58 lysine + 10 methionine + 28 phenylalanine + 349 Pi + 32 proline + 41 serine + 30 threonine + 8 tryptophan + 26 tyrosine + 48 valine  (compartment l)
   Genes: CTSA or CTSG or LGMN or CTSZ or CTSH or CTSC or CTSD or NAPSA or CTSL or CTSV or CTSK or CTSS or CTSB or TPP1 or CTSW or CTSF or CTSE or CTSO

24. HMR_5281
   apoE + 158 ATP + 158 H2O -> 158 ADP + 39 alanine + 34 arginine + asparagine + 11 aspartate + 2 cysteine + 40 glutamate + 32 glutamine + 18 glycine + 2 histidine + 2 isoleucine + 41 leucine + 13 lysine + 8 methionine + 4 phenylalanine + 158 Pi + 8 proline + 14 serine + 12 threonine + 8 tryptophan + 4 tyrosine + 24 valine  (cytosol)

25. HMR_5282
   apoE + 158 ATP + 158 H2O -> 158 ADP + 39 alanine + 34 arginine + asparagine + 11 aspartate + 2 cysteine + 40 glutamate + 32 glutamine + 18 glycine + 2 histidine + 2 isoleucine + 41 leucine + 13 lysine + 8 methionine + 4 phenylalanine + 158 Pi + 8 proline + 14 serine + 12 threonine + 8 tryptophan + 4 tyrosine + 24 valine  (compartment l)
   Genes: CTSA or CTSG or LGMN or CTSZ or CTSH or CTSC or CTSD or NAPSA or CTSL or CTSV or CTSK or CTSS or CTSB or TPP1 or CTSW or CTSF or CTSE or CTSO

26. HMR_5283
   apoA1 + 133 ATP + 133 H2O -> 133 ADP + 23 alanine + 17 arginine + 5 asparagine + 16 aspartate + 30 glutamate + 19 glutamine + 11 glycine + 6 histidine + 41 leucine + 22 lysine + 4 methionine + 8 phenylalanine + 133 Pi + 10 proline + 16 serine + 12 threonine + 5 tryptophan + 7 tyrosine + 15 valine  (cytosol)

27. HMR_5284
   apoA1 + 133 ATP + 133 H2O -> 133 ADP + 23 alanine + 17 arginine + 5 asparagine + 16 aspartate + 30 glutamate + 19 glutamine + 11 glycine + 6 histidine + 41 leucine + 22 lysine + 4 methionine + 8 phenylalanine + 133 Pi + 10 proline + 16 serine + 12 threonine + 5 tryptophan + 7 tyrosine + 15 valine  (compartment l)
   Genes: CTSA or CTSG or LGMN or CTSZ or CTSH or CTSC or CTSD or NAPSA or CTSL or CTSV or CTSK or CTSS or CTSB or TPP1 or CTSW or CTSF or CTSE or CTSO

28. HMR_5285
   142 ATP + 142 H2O + STAR -> 142 ADP + 21 alanine + 20 arginine + 11 asparagine + 10 aspartate + 5 cysteine + 22 glutamate + 17 glutamine + 21 glycine + 6 histidine + 10 isoleucine + 31 leucine + 19 lysine + 12 methionine + 6 phenylalanine + 142 Pi + 12 proline + 20 serine + 12 threonine + 5 tryptophan + 4 tyrosine + 21 valine  (compartment l)
   Genes: CTSA or CTSG or LGMN or CTSZ or CTSH or CTSC or CTSD or NAPSA or CTSL or CTSV or CTSK or CTSS or CTSB or TPP1 or CTSW or CTSF or CTSE or CTSO

29. HMR_5286
   96 ATP + GM2A + 96 H2O -> 96 ADP + 10 alanine + 4 arginine + 3 asparagine + 9 aspartate + 8 cysteine + 11 glutamate + 4 glutamine + 13 glycine + 3 histidine + 12 isoleucine + 28 leucine + 11 lysine + 4 methionine + 5 phenylalanine + 96 Pi + 19 proline + 20 serine + 10 threonine + 3 tryptophan + 4 tyrosine + 12 valine  (compartment l)
   Genes: CTSA or CTSG or LGMN or CTSZ or CTSH or CTSC or CTSD or NAPSA or CTSL or CTSV or CTSK or CTSS or CTSB or TPP1 or CTSW or CTSF or CTSE or CTSO

30. HMR_5287
   apocytochrome-C + 162 ATP + 162 H2O -> 162 ADP + 38 alanine + 23 arginine + 5 asparagine + 14 aspartate + 6 cysteine + 15 glutamate + 7 glutamine + 28 glycine + 10 histidine + 6 isoleucine + 37 leucine + 14 lysine + 14 methionine + 10 phenylalanine + 162 Pi + 26 proline + 25 serine + 10 threonine + 3 tryptophan + 14 tyrosine + 20 valine  (compartment l)
   Genes: CTSA or CTSG or LGMN or CTSZ or CTSH or CTSC or CTSD or NAPSA or CTSL or CTSV or CTSK or CTSS or CTSB or TPP1 or CTSW or CTSF or CTSE or CTSO

31. HMR_5288, EC 4.2.1.134
   175 ATP + glycogenin + 175 H2O -> 175 ADP + 22 alanine + 12 arginine + 12 asparagine + 26 aspartate + 6 cysteine + 15 glutamate + 14 glutamine + 18 glycine + 9 histidine + 12 isoleucine + 39 leucine + 18 lysine + 8 methionine + 20 phenylalanine + 175 Pi + 15 proline + 31 serine + 25 threonine + 7 tryptophan + 13 tyrosine + 28 valine  (cytosol)
   Genes: HACD1 or HACD2

32. HMR_5289
   234 ATP + 234 H2O + PPARA -> 234 ADP + 31 alanine + 19 arginine + 19 asparagine + 27 aspartate + 19 cysteine + 34 glutamate + 16 glutamine + 28 glycine + 13 histidine + 29 isoleucine + 47 leucine + 33 lysine + 15 methionine + 22 phenylalanine + 234 Pi + 20 proline + 37 serine + 18 threonine + 14 tyrosine + 27 valine  (compartment l)
   Genes: CTSA or CTSG or LGMN or CTSZ or CTSH or CTSC or CTSD or NAPSA or CTSL or CTSV or CTSK or CTSS or CTSB or TPP1 or CTSW or CTSF or CTSE or CTSO

33. HMR_5290
   apoB48 + 2281 ATP + 2281 H2O -> 2281 ADP + 276 alanine + 150 arginine + 245 asparagine + 234 aspartate + 24 cysteine + 297 glutamate + 231 glutamine + 207 glycine + 114 histidine + 287 isoleucine + 536 leucine + 356 lysine + 79 methionine + 224 phenylalanine + 2281 Pi + 171 proline + 393 serine + 299 threonine + 37 tryptophan + 153 tyrosine + 250 valine  (compartment l)
   Genes: CTSA or CTSG or LGMN or CTSZ or CTSH or CTSC or CTSD or NAPSA or CTSL or CTSV or CTSK or CTSS or CTSB or TPP1 or CTSW or CTSF or CTSE or CTSO

34. HMR_5291
   237 ATP + 237 H2O + LPL -> 237 ADP + 34 alanine + 22 arginine + 20 asparagine + 22 aspartate + 10 cysteine + 31 glutamate + 13 glutamine + 32 glycine + 16 histidine + 25 isoleucine + 38 leucine + 35 lysine + 7 methionine + 21 phenylalanine + 237 Pi + 20 proline + 43 serine + 25 threonine + 9 tryptophan + 17 tyrosine + 35 valine  (compartment l)

35. HMR_9817
   52 ATP + 52 H2O + thioredoxin -> 52 ADP + 8 alanine + 3 asparagine + 7 aspartate + 5 cysteine + 10 glutamate + 5 glutamine + 5 glycine + histidine + 4 isoleucine + 6 leucine + 12 lysine + 3 methionine + 9 phenylalanine + 52 Pi + 3 proline + 7 serine + 4 threonine + tryptophan + tyrosine + 11 valine  (cytosol)

36. HMR_9818
   83 ATP + 83 H2O + mitothioredoxin -> 83 ADP + 11 alanine + 9 arginine + 4 asparagine + 12 aspartate + 3 cysteine + 6 glutamate + 10 glutamine + 10 glycine + 3 histidine + 9 isoleucine + 15 leucine + 11 lysine + 4 methionine + 6 phenylalanine + 83 Pi + 12 proline + 8 serine + 12 threonine + 2 tryptophan + 2 tyrosine + 17 valine  (cytosol)

Genes: CTSA, CTSG, LGMN, CTSZ, CTSH, CTSC, CTSD, NAPSA, CTSL, CTSV, CTSK, CTSS, CTSB, TPP1, CTSW, CTSF, CTSE, CTSO, HACD1, HACD2